Alginate biosynthesis in an organism or community that the file does not name
Subsystem of SRR9206427.asm1 (Gibbons-Lab/2021_microbiome_course_data), a genome-scale metabolic model of an organism or community that the file does not name. It holds 4 reactions and 2 genes.
The model file names no subsystems; reactions are grouped by the subsystem or pathway that their identifiers have in BiGG, VMH, KEGG or MetaCyc, so a group may be only a fragment of its pathway.

- GDP-D-mannose + H2O + 2 NAD+ -> GDP D mannuronate + 3 H+ + 2 NADH in the cytosol. GDP mannose 6 dehydrogenase, encoded by k141_334_111.
- 5 GDP D mannuronate [cytosol] + H2O [cytosol] -> 5 GDP [cytosol] + 5 H+ [periplasm] + Prealginate KT2440 beta 1 4 linked copolymers of beta D mannuronic acid 5 units [periplasm]. Prealginate biosynthesis from KT2440, no gene assigned.
- 5 Acetyl-CoA [cytosol] + Prealginate KT2440 beta 1 4 linked copolymers of beta D mannuronic acid 5 units [periplasm] -> Alginate 5 units of D mannuronate completelly acetylated [periplasm] + 5 CoA [cytosol]. O Acetylation of Alginate  5 units   acetyl coa dependent, encoded by k141_277_175.
- Alginate 5 units of D mannuronate completelly acetylated [periplasm] -> Alginate 5 units of D mannuronate completelly acetylated [extracellular space]. Alginate secretion  AlgE dependent, no gene assigned.

Genes: k141_277_175, k141_334_111